Arginine and proline metabolism in Francisella tularensis subsp. tularensis SCHU S4
Subsystem of 177416.18 (emmamglass/PATHGENN), a genome-scale metabolic model of Francisella tularensis subsp. tularensis SCHU S4. It holds 21 reactions and 24 genes.
The model file names no subsystems; reactions are grouped by the subsystem or pathway that their identifiers have in BiGG, VMH, KEGG or MetaCyc, so a group may be only a fragment of its pathway.
The model names genes by KEGG entries, such as ftn:FTN_1444. These are probably homologs, not this organism's own genes.

1. L-Ornithine Ammonia-Lyase (Cyclizing; L-Proline-Forming) (rxn00471_c), EC 4.3.1.12
   Ornithine => L-Proline + NH3  (cytosol)
   Genes: ftn:FTN_1444 or ftl:FTL_0578 or car:cauri_1343

2. 1-pyrroline-5-carboxylate reductase (rxn38909_c), EC 1.5.1.2
   NADP + L-Proline <=> 1-Pyrroline-5-carboxylate + NADPH + 2 H+  (cytosol)
   Genes: ftu:FTT_1559c

3. 1-pyrroline-5-carboxylate reductase (rxn38910_c), EC 1.5.1.2
   NAD + L-Proline <=> NADH + 2 H+ + 1-Pyrroline-5-carboxylate  (cytosol)
   Genes: ftu:FTT_1559c

4. L-Ornithine:2-oxo-acid aminotransferase (rxn33315_c), EC 2.6.1.13
   2-Oxoglutarate + Ornithine <=> L-Glutamate5-semialdehyde + L-Glutamate  (cytosol)
   Genes: gbr:Gbro_1644

5. L-erythro-4-Hydroxyglutamate:2-oxoglutarate aminotransferase (rxn32253_c), EC 2.6.1.1, 2.6.1.23
   (2S,4R)-2-amino-4-hydroxypentanedioate + 2-Oxoglutarate <=> (2R)-2-hydroxy-4-oxopentanedioate + L-Glutamate  (cytosol)
   Genes: ftu:FTT_0884c or ftu:FTT_1165c

6. Amino-Acid N-Acetyltransferase (rxn33610_c), EC 2.3.1.1
   Acetyl-CoA + L-Glutamate => N-Acetyl-L-glutamate + CoA + H+  (cytosol)
   Genes: cthi:THC_0322 or grc:GI584_01960

7. L-Glutamate 5-semialdehyde:NAD+ oxidoreductase (rxn33820_c), EC 1.2.1.88, 1.5.1.12
   H2O + NAD + L-Glutamate5-semialdehyde <=> NADH + L-Glutamate + 2 H+  (cytosol)
   Genes: ftu:FTT_1150c

8. ARGDC (rxn35371_c), EC 4.1.1.19
   L-Arginine + H+ <=> Agmatine + CO2  (cytosol)
   Genes: ftl:FTL_0501 or ftu:FTT_0432

9. AGMATINE-DEIMINASE-RXN (rxn30602_c), EC 3.5.3.12
   H2O + Agmatine => NH3 + N-Carbamoylputrescine  (cytosol)
   Genes: ftu:FTT_0434

10. N-Carbamoylputrescine amidohydrolase (rxn00853_c), EC 3.5.1.53
   N-Carbamoylputrescine + H2O + 2 H+ => CO2 + NH3 + Putrescine  (cytosol)
   Genes: ftu:FTT_0435

11. Acetyl-Coa:Putrescine N-Acetyltransferase (rxn00855_c), EC 2.3.1.57
   Putrescine + Acetyl-CoA => N-Acetylputrescine + CoA + H+  (cytosol)
   Genes: lwi:UE46_02515 or gsk:KN400_1880

12. Urea-1-carboxylate amidohydrolase (rxn00002_c), EC 3.5.1.54
   Allophanate + H2O + 3 H+ => 2 CO2 + 2 NH3  (cytosol)
   Genes: acb:A1S_1269 or rru:Rru_A1505 or ndp:E2C04_14660

13. rxn05124 (rxn05124_c), EC 1.4.3.-, 1.4.3.M3
   gamma-L-Glutamylputrescine + H2O + O2 => gamma-glutamyl-gamma-butyraldehyde + NH3 + H2O2  (cytosol)
   Genes: bac:BamMC406_5161

14. 4-Guanidinobutanamide amidohydrolase (rxn38142_c), EC 3.5.1.4
   4-Guanidinobutanamide + H2O => 4-Guanidinobutanoate + NH3  (cytosol)
   Genes: lagg:B0E33_10030 or vei:Veis_0353

15. Ornithine Decarboxylase (rxn31977_c), EC 4.1.1.17
   Ornithine + H+ => CO2 + Putrescine  (cytosol)
   Genes: nsh:GXM_10276

16. HPROa (rxn30397_c), EC 1.5.1.2
   trans-4-Hydroxy-L-proline + NAD <=> 3-Hydroxy-L-1-pyrroline-5-carboxylate + NADH + 2 H+  (cytosol)
   Genes: ftu:FTT_1559c

17. L-hydroxyproline dehydrogenase (NADP) (rxn30398_c), EC 1.5.1.2
   NADP + trans-4-Hydroxy-L-proline <=> NADPH + 2 H+ + 3-Hydroxy-L-1-pyrroline-5-carboxylate  (cytosol)
   Genes: ftu:FTT_1559c

18. N4-Acetylaminobutanal:NAD+ oxidoreductase (rxn33696_c), EC 1.2.1.3
   N4-Acetylaminobutanal + H2O + NAD <=> 4-Acetamidobutanoate + NADH + 2 H+  (cytosol)
   Genes: ftu:FTT_0552

19. 4-Aminobutyraldehyde:NAD+ oxidoreductase (rxn33132_c), EC 1.2.1.3
   4-Aminobutanal + H2O + NADP <=> NADPH + 2 H+ + GABA  (cytosol)
   Genes: ftu:FTT_0552

20. 1-pyrroline dehydrogenase (rxn30209_c), EC 1.2.1.-, 1.2.1.19, 1.2.1.3
   H2O + NAD + 4-Aminobutanal <=> NADH + 2 H+ + GABA  (cytosol)
   Genes: ftu:FTT_0552

21. L-erythro-4-Hydroxyglutamate:NAD+ oxidoreductase (rxn03424_c), EC 1.5.1.12, 1.5.99.8
   4-Hydroxy-L-glutamate + NADH + 2 H+ <=> L-4-Hydroxyglutamatesemialdehyde + H2O + NAD  (cytosol)
   Genes: ftu:FTT_1150c